AGORA2 Escherichia coli DEC13B: Aminosugar metabolism
Organism: Escherichia coli DEC13B
16 reactions and 30 genes.

- N-acetylneuraminate -> N-acetyl-D-mannosamine + Pyruvate in the cytosol. N-Acetylneuraminate lyase (EC 4.1.3.3), encoded by (WP_000224721.1 or BE67_RS06295) or (BE67_RS06295 or WP_000224721.1).
- N-acetyl-D-mannosamine + ATP -> N-acetyl-D-mannosamine 6-phosphate(2-) + ADP + H+ in the cytosol. N-Acetyl-D-Mannosamine Kinase (EC 2.7.1.60), encoded by WP_000209017.1 or BE67_RS06310.
- N-acetyl-D-mannosamine 6-phosphate(2-) <-> N-acetyl-D-glucosamine 6-phosphate(2-) in the cytosol. N-acetylmannosamine 6-phosphate epimerase (EC 5.1.3.9), encoded by BE67_RS06305.
- N-acetyl-D-glucosamine 6-phosphate(2-) <-> N-Acetyl-D-glucosamine 1-phosphate in the cytosol. Phosphoacetylglucosamine Mutase (EC 5.4.2.3), encoded by WP_000816471.1 or BE67_RS00400.
- N-Acetyl-D-glucosamine 1-phosphate + H+ + UTP -> Diphosphate + UDP-N-acetyl-alpha-D-glucosamine(2-) in the cytosol. UDP-N-Acetylglucosamine Diphosphorylase (EC 2.7.7.23), encoded by 868197.3.3796_5_4.peg.
- UDP-N-acetyl-alpha-D-glucosamine(2-) <-> UDP-N-acetyl-D-mannosamine in the cytosol. UDP-N-acetylglucosamine 2-epimerase (EC 5.1.3.14), encoded by BE67_RS03540 or WP_000866670.1.
- H2O + 2 NAD+ + UDP-N-acetyl-D-mannosamine -> 3 H+ + 2 NADH + UDP-N-acetyl-D-mannosaminouronate in the cytosol. UDP-N-acetyl-D-mannosamine oxidoreductase (EC 1.1.1.336), encoded by WP_000006625.1 or BE67_RS03535.
- H2O + UDP-N-acetyl-alpha-D-glucosamine(2-) <-> N-acetyl-D-mannosamine + H+ + UDP in the cytosol. UDP-N-acetyl-D-glucosamine 2-epimerase (Hydrolysis) (EC 3.2.1.183, 5.1.3.14, 5.1.3.7), encoded by WP_000866670.1 or BE67_RS03540.
- UDP-N-acetyl-alpha-D-glucosamine(2-) <-> UDP-N-acetyl-D-galactosamine(2-) in the cytosol. UDP-N-Acetylglucosamine 4-Epimerase (EC 5.1.3.7), encoded by BE67_RS18150 or (BE67_RS12315 or BE67_RS12305 or WP_001265443.1 or BE67_RS18150 or BE67_RS12385).
- (R)-3-Hydroxytetradecanoyl-[acyl-carrier protein] + UDP-N-acetyl-alpha-D-glucosamine(2-) <-> acyl carrier protein + UDP-3-O-(3-hydroxytetradecanoyl)-N-acetylglucosamine in the cytosol. UDP-N-acetylglucosamine acyltransferase (EC 2.3.1.129), encoded by BE67_RS20755 or WP_000565966.1.
- Phosphoenolpyruvate + UDP-N-acetyl-alpha-D-glucosamine(2-) <-> phosphate + UDP-N-acetyl-3-O-(1-carboxyvinyl)-D-glucosamine in the cytosol. UDP-N-acetylglucosamine 1-carboxyvinyltransferase (EC 2.5.1.7), encoded by BE67_RS06445 or WP_000357259.1.
- N-acetyl-D-glucosamine 6-phosphate(2-) + H2O -> Acetate + D-Glucosamine 6-phosphate in the cytosol. N-Acetylglucosamine-6-Phosphate Deacetylase (EC 3.5.1.25), encoded by WP_000271170.1 or WP_001324786.1 or BE67_RS18520.
- D-Glucosamine 6-phosphate + H2O -> D-Fructose 6-phosphate + Ammonium in the cytosol. Glucosamine-6-Phosphate Deaminase (EC 3.5.99.6), encoded by BE67_RS18515 or WP_000766900.1 or WP_001237072.1.
- D-Fructose 6-phosphate + L-glutamine -> D-Glucosamine 6-phosphate + L-glutamate in the cytosol. Glutamine-Fructose-6-Phosphate Transaminase (EC 2.6.1.16), encoded by 868197.3.3795.peg.
- UDP-glucosamine <-> UDP-galactosamine in the cytosol. UDPglucosamine 4-epimerase, encoded by BE67_RS18150 or BE67_RS12385 or WP_001265443.1 or BE67_RS12315 or BE67_RS12305.
- ATP + D-Glucosamine -> ADP + D-Glucosamine 6-phosphate + H+ in the cytosol. Hexokinase (D-Glucosamine:ATP) (EC 2.7.1.1, 2.7.1.8), encoded by BE67_RS11740 or WP_001208134.1.

Genes: WP_000816471.1, BE67_RS00400, WP_000224721.1, BE67_RS06295, WP_000271170.1, WP_001324786.1, BE67_RS18520, BE67_RS06305, WP_000209017.1, BE67_RS06310, BE67_RS18150, BE67_RS12385, WP_001265443.1, BE67_RS12315, BE67_RS12305, BE67_RS18515, WP_000766900.1, WP_001237072.1, 868197.3.3795.peg, BE67_RS11740, WP_001208134.1, WP_000006625.1, BE67_RS03535, BE67_RS03540, WP_000866670.1, BE67_RS20755, WP_000565966.1, BE67_RS06445, WP_000357259.1, 868197.3.3796_5_4.peg